One subsystem of Path2Models BMID000000140429, a genome-scale metabolic model of Streptococcus pneumoniae (strain Hungary19A-6): 17 reactions and 14 genes.
The model assigns no subsystems; reactions are grouped by the KEGG pathway of their KEGG reaction, so a group may be only a fragment of its pathway. Arrows are two-way because the pipeline did not curate directions.

- H(+) + hydrogen peroxide + Iminoaspartate ⇌ dioxygen + L-aspartate(1-) in the intracellular. L-aspartate:oxygen oxidoreductase (EC 1.4.3.16), no gene assigned.
- Iminoaspartate + glycerone phosphate ⇌ 2 H2O + quinolinate(2-) + phosphate in the intracellular. glycerone phosphate:iminosuccinate alkyltransferase (cyclizing) (EC 2.5.1.72), no gene assigned.
- 2 H(+) + 5-phosphoribosyl diphosphate + quinolinate(2-) ⇌ diphosphate(3-) + CO(2) + nicotinate beta-D-ribonucleotide in the intracellular. Nicotinate-nucleotide:pyrophosphate phosphoribosyltransferase (carboxylating) (EC 2.4.2.19), encoded by SPH_2171 or MetaCyc_GHY0_2135_MONOMER.
- H(+) + nicotinate beta-D-ribonucleotide + ATP ⇌ diphosphate(3-) + deamido-NAD(2-) in the intracellular. ATP:nicotinamide-nucleotide adenylyltransferase (EC 2.7.7.1, 2.7.7.18), encoded by SPH_1856 or MetaCyc_GHY0_1824_MONOMER.
- H(+) + diphosphate(3-) + AMP + NAD(+) ⇌ NH4(+) + ATP + deamido-NAD(2-) in the intracellular. deamido-NAD+:ammonia ligase (AMP-forming) (EC 6.3.1.5, 6.3.5.1), encoded by SPH_1550 or MetaCyc_GHY0_1522_MONOMER.
- H2O + ATP + deamido-NAD(2-) + L-glutamine zwitterion ⇌ H(+) + diphosphate(3-) + AMP + NAD(+) + L-glutamate in the intracellular. Deamido-NAD+:L-glutamine amido-ligase (AMP-forming) (EC 6.3.1.5, 6.3.5.1), encoded by SPH_1550 or MetaCyc_GHY0_1522_MONOMER.
- H(+) + ATP + beta-nicotinamide D-ribonucleotide ⇌ diphosphate(3-) + NAD(+) in the intracellular. ATP:nicotinamide-nucleotide adenylyltransferase (EC 2.7.7.1, 2.7.7.18), encoded by SPH_1856.
- H(+) + NADP(+) + ADP ⇌ ATP + NAD(+) in the intracellular. ATP:NAD+ 2'-phosphotransferase (EC 2.7.1.23), encoded by SPH_1189 or MetaCyc_GHY0_1168_MONOMER.
- NADPH + NAD(+) ⇌ NADH(2-) + NADP(+) in the intracellular. NADPH:NAD+ oxidoreductase (EC 1.6.1.1, 1.6.1.2), encoded by SPH_1189.
- H2O + NAD(+) ⇌ H(+) + nicotinamide + ADP-D-ribose in the intracellular. NAD nucleosidase, mitochondrial (EC 3.2.2.5, 3.2.2.6, 3.5.1.-), no gene assigned.
- H(+) + nicotinamide + alpha-D-ribose 1-phosphate(2-) ⇌ beta-nicotinamide D-riboside + phosphate in the intracellular. N-Ribosylnicotinamide:orthophosphate ribosyltransferase (EC 2.4.2.1), encoded by SPH_0929 or SPH_0934.
- H2O + nicotinamide ⇌ NH4(+) + nicotinate in the intracellular. Nicotinamide amidohydrolase (EC 3.5.1.19), encoded by MetaCyc_GHY0_533_MONOMER.
- H(+) + nicotinate + alpha-D-ribose 1-phosphate(2-) ⇌ beta-D-ribosylnicotinate + phosphate in the intracellular. Nicotinate D-ribonucleoside:orthophosphate ribosyltransferase (EC 2.4.2.1), encoded by SPH_0929 or SPH_0934.
- H(+) + nicotinate + 5-phosphoribosyl diphosphate ⇌ diphosphate(3-) + nicotinate beta-D-ribonucleotide in the intracellular. Nicotinate D-ribonucleotide:diphosphate phosphoribosyltransferase (EC 2.4.2.11), encoded by SPH_1551 or MetaCyc_GHY0_1523_MONOMER.
- H2O + beta-nicotinamide D-ribonucleotide ⇌ NH4(+) + nicotinate beta-D-ribonucleotide in the intracellular. Nicotinamide-D-ribonucleotide amidohydrolase (EC 3.5.1.42), encoded by MetaCyc_GHY0_2055_MONOMER.
- H2O + beta-nicotinamide D-ribonucleotide ⇌ H(+) + nicotinamide + D-ribose 5-phosphate in the intracellular. Nicotinamide D-ribonucleotide phosphoribohydrolase (EC 3.2.2.14), no gene assigned.
- H2O + NAD(+) ⇌ 2 H(+) + AMP + beta-nicotinamide D-ribonucleotide in the intracellular. NAD+ phosphohydrolase (EC 3.6.1.22, 3.6.1.9, 6.5.1.2), no gene assigned.

Subsystem: Nicotinate and nicotinamide metabolism